AGORA 1.03 Clostridium innocuum 2959: Exchange/demand reaction
Organism: Clostridium innocuum 2959
151 reactions and 111 genes.

reaction | equation | compartment | EC | gene rule | PMID
Demand for ATP, Cytosolic | ATP + Water → ADP + proton + hydrogenphosphate | cytosol | - | g.32468.CDS.2245 | -
DNA replication | → DNA replication | cytosol | - | g.32468.CDS.1541 and (g.32468.CDS.4380 or g.32468.CDS.3723 or g.32468.CDS.4408) and (g.32468.CDS.2777 or g.32468.CDS.816 or g.32468.CDS.498) and g.32468.CDS.3761 and unknown gene and g.32468.CDS.3590 and g.32468.CDS.3415 and g.32468.CDS.3648 and g.32468.CDS.1446 and g.32468.CDS.3818 and g.32468.CDS.1597 and g.32468.CDS.1035 and g.32468.CDS.3447 and g.32468.CDS.3298 and g.32468.CDS.2306 and g.32468.CDS.1038 and (g.32468.CDS.3701 or g.32468.CDS.4165) and g.32468.CDS.3638 and g.32468.CDS.2596 and g.32468.CDS.1270 and (g.32468.CDS.5016 or g.32468.CDS.3409 or g.32468.CDS.4971 or g.32468.CDS.701 or g.32468.CDS.1746) and g.32468.CDS.1754 and g.32468.CDS.2198 | -
Protein biosynthesis | → Protein biosynthesis | cytosol | - | g.32468.CDS.1663 and unknown gene and g.32468.CDS.1689 and g.32468.CDS.1233 and unknown gene and g.32468.CDS.3531 and g.32468.CDS.1572 and g.32468.CDS.1183 and g.32468.CDS.3739 and g.32468.CDS.3336 and g.32468.CDS.1625 and g.32468.CDS.3757 and g.32468.CDS.3311 and g.32468.CDS.3013 and g.32468.CDS.3296 and g.32468.CDS.1080 and g.32468.CDS.3448 and g.32468.CDS.60 and g.32468.CDS.359 and g.32468.CDS.1713 and g.32468.CDS.3714 and g.32468.CDS.3925 and unknown gene and g.32468.CDS.1336 and g.32468.CDS.3865 and g.32468.CDS.4697 and g.32468.CDS.1320 and g.32468.CDS.37 and unknown gene and g.32468.CDS.2861 and g.32468.CDS.1653 and g.32468.CDS.1225 and g.32468.CDS.3111 and unknown gene and g.32468.CDS.3323 and g.32468.CDS.3790 and unknown gene and g.32468.CDS.2200 and g.32468.CDS.1181 and g.32468.CDS.1155 and g.32468.CDS.1020 and g.32468.CDS.1198 and g.32468.CDS.2077 and g.32468.CDS.3402 and g.32468.CDS.1051 and g.32468.CDS.1438 and g.32468.CDS.1934 and g.32468.CDS.2952 and g.32468.CDS.1636 and g.32468.CDS.1510 and unknown gene and g.32468.CDS.3821 and g.32468.CDS.1226 and g.32468.CDS.3358 and g.32468.CDS.3297 and g.32468.CDS.462 and g.32468.CDS.736 and g.32468.CDS.1791 and g.32468.CDS.1730 and g.32468.CDS.1701 and g.32468.CDS.1366 and g.32468.CDS.1871 and g.32468.CDS.1994 and g.32468.CDS.1788 and g.32468.CDS.1735 and g.32468.CDS.2126 and g.32468.CDS.3870 and unknown gene and g.32468.CDS.3580 and g.32468.CDS.3001 and unknown gene and g.32468.CDS.1607 and g.32468.CDS.1119 and g.32468.CDS.1536 and g.32468.CDS.4650 and g.32468.CDS.2666 and g.32468.CDS.1478 | -
RNA transcription | → RNA transcription | cytosol | - | unknown gene and g.32468.CDS.3227 and g.32468.CDS.1932 and g.32468.CDS.4505 and g.32468.CDS.3575 and g.32468.CDS.3436 and g.32468.CDS.1857 and g.32468.CDS.1551 and g.32468.CDS.3102 and g.32468.CDS.3355 and unknown gene and g.32468.CDS.3589 and g.32468.CDS.1322 | -
Boundary reactions, cytosol, leaves the system: 2-(Hydroxymethyl)phenol; 5-Methylthio-D-ribose; L-homocysteine.
Boundary reactions, cytosol, both ways: 4,5-dihydroxy-2,3-pentanedione; Produced biomass; Peptidoglycan polymer (n-1 subunits).
Boundary reactions, extracellular space, both ways: 1,2-Diacyl-sn-glycerol (dioctadecanoyl, n-C18:0); meso-2,6-Diaminoheptanedioate; 2-Oxobutanoate; 3-methyl-2-oxopentanoate; trans-4-hydroxy-L-proline; chenodeoxycholate; acetate; acetaldehyde; N-acetyl-D-glucosamine; Adenine; L-alanine; L-alanyl-L-aspartate; L-alanyl-L-glutamine; L-alanyl-L-glutamate; L-alanylglycine; L-alanyl-L-histidine; L-alanyl-L-leucine; L-alanyl-L-threonine; L-arabinose; Arbutin; L-argininium(1+); L-asparagine; L-aspartate(1-); Biotin; butyrate; calcium(2+); Cadmium; cellobiose; L-cysteinylglycine; Cholate; Chloride; carbon dioxide; Co2+; chromate; cytosine; Cu2+; L-cysteine; Cytidine; 2-deoxyadenosine; Deoxycytidine; glycochenodeoxycholate; Deoxyguanosine; 2-deoxy-D-ribose; ethanol; Fe2+; Fe3+; Folate; Formate; D-Fructose; D-Galactose; galactitol; D-Glucosamine; glycolaldehyde; glycocholate; D-glucose; L-glutamine; L-glutamate(1-); Glycine; Glycyl-L-asparagine; Glycyl-L-aspartate; glycine betaine; Glycerol; Glycerol 3-phosphate; Gly-Cys; Glycyl-L-glutamine; Glycyl-L-glutamate; Glycylleucine; Glycyl-L-methionine; Glycylphenylalanine; Glycylproline; Glycyl-L-tyrosine; Guanine; proton; Hydrogen; Water; Hydrogen sulfide; Hg2+; L-histidine; Hypoxanthine; L-isoleucine; Inosine; Chicory inulin, 30 monosaccharide units (29 fru, 1 glc) on average; potassium; (R)-lactate; L-leucine; L-lysinium(1+); Maltose; D-Mannose; mannotriose (beta-1,4); D-Methionine; L-methionine; L-methionyl-L-alanine; L-methionine-R-sulfoxide; L-Methionine Sulfoxide; magnesium; Mn2+; D-Mannitol; Menaquinone 8; Sodium; Nicotinate; Ammonium; NMN; Nitrate; O2; octadecanoate (n-C18:0); Ornithine; Lead; L-phenylalanine; Protoheme; hydrogenphosphate; (R)-Pantothenate; propionate; Phenylpropanoate; L-proline; Putrescine; Pyridoxamine; Pyridoxal; Pyridoxine; D-ribose; Riboflavin; Salicin; D-glucitol; L-serine; Siroheme; sulfate; Spermidine; Stachyose; Succinate; Sucrose; Taurine; taurocholate; taurochenodeoxycholate; Thiamin; L-threonine; Thymidine; Trehalose; L-tyrosine; uracil; Uridine; L-valine; Zinc.